One subsystem of C_beijerinckii_13821 (DriesClose/Validation-PaRMMoSaHN), a genome-scale metabolic model of an organism or community that the file does not name: 3 reactions and 5 genes.

- 4-Hydroxy-2-oxoglutarate ⇌ Pyruvate + Glyoxalate in the cytosol. 4-hydroxy-2-oxoglutarate glyoxylate-lyase (pyruvate-forming) (EC 4.1.3.16, 4.1.2.1, 4.1.2.31), encoded by EGBHEG_02245.
- (2R)-2-hydroxy-4-oxopentanedioate ⇌ Pyruvate + Glyoxalate in the cytosol. D-4-Hydroxy-2-oxoglutarate glyoxylate-lyase (EC 4.1.2.55, 4.1.2.14), encoded by EGBHEG_06090.
- 2-Oxoglutarate + (2S,4R)-2-amino-4-hydroxypentanedioate ⇌ L-Glutamate + (2R)-2-hydroxy-4-oxopentanedioate in the cytosol. L-erythro-4-Hydroxyglutamate:2-oxoglutarate aminotransferase (EC 2.6.1.1), encoded by EGBHEG_00200 or EGBHEG_09735 or EGBHEG_10665.

Subsystem: trans-4-hydroxy-L-proline degradation I